# O-Antigen nucleotide sugar biosynthesis - Pseudomonas aeruginosa c7447m
KEGG pathway paec00541
Organism: Pseudomonas aeruginosa c7447m (Prokaryotes > Bacteria > other Gammaproteobacteria > Pseudomonas)
Genes are placed on KEGG's reference pathway by orthology. The organism may not use every step.
Class: Metabolism > Glycan biosynthesis and metabolism

Und-P-alpha-L-Ara4N biosynthesis, UDP-Glc => UDP-L-Ara4FN => Und-P-alpha-L-Ara4N (module M00761, complete in this genome)
1. UDP-glucose => UDP-glucuronate. UDP-glucose + H2O + 2 NAD+ <=> UDP-glucuronate + 2 NADH + 2 H+ (R00286, EC 1.1.1.22). Catalysed by UDPglucose 6-dehydrogenase: M802_2084, M802_3679.
2. UDP-glucuronate => UDP-L-Ara4O. UDP-glucuronate + NAD+ <=> UDP-L-Ara4O + CO2 + NADH + H+ (R07658, EC 1.1.1.305). Catalysed by UDP-4-amino-4-deoxy-L-arabinose formyltransferase / UDP-glucuronic acid dehydrogenase (UDP-4-keto-hexauronic acid decarboxylating): M802_3674.
3. UDP-L-Ara4O => UDP-L-Ara4N. UDP-L-Ara4O + L-Glutamate <=> UDP-L-Ara4N + 2-Oxoglutarate (R07659, EC 2.6.1.87). Catalysed by UDP-4-amino-4-deoxy-L-arabinose-oxoglutarate aminotransferase: M802_3672.
4. UDP-L-Ara4N => UDP-L-Ara4FN. 10-Formyltetrahydrofolate + UDP-L-Ara4N <=> Tetrahydrofolate + UDP-L-Ara4FN (R07660, EC 2.1.2.13). Catalysed by UDP-4-amino-4-deoxy-L-arabinose formyltransferase / UDP-glucuronic acid dehydrogenase (UDP-4-keto-hexauronic acid decarboxylating): M802_3674.
5. UDP-L-Ara4FN => Undecaprenyl phosphate alpha-L-Ara4FN. UDP-L-Ara4FN + di-trans,poly-cis-Undecaprenyl phosphate <=> Undecaprenyl phosphate alpha-L-Ara4FN + UDP (R07661, EC 2.4.2.53). Catalysed by undecaprenyl-phosphate 4-deoxy-4-formamido-L-arabinose transferase: M802_3673.
6. Undecaprenyl phosphate alpha-L-Ara4FN => Undecaprenyl phosphate alpha-L-Ara4N. Undecaprenyl phosphate alpha-L-Ara4FN + H2O <=> Undecaprenyl phosphate alpha-L-Ara4N + Formate (R07662, EC 3.5.1.-). Catalysed by undecaprenyl phosphate-alpha-L-ara4FN deformylase: M802_3675.

ADP-LDmanHep biosynthesis, sedoheptulose-7P => ADP-LDmanHep (module M00064, complete in this genome)
1. Sedoheptulose 7-phosphate <=> D-glycero-beta-D-manno-Heptose 7-phosphate (R05645, EC 5.3.1.28). Catalysed by D-sedoheptulose 7-phosphate isomerase: gmhA (M802_4568).
2. D-glycero-beta-D-manno-Heptose 7-phosphate => D-glycero-beta-D-manno-Heptose 1,7-bisphosphate. ATP + D-glycero-beta-D-manno-Heptose 7-phosphate <=> ADP + D-glycero-beta-D-manno-Heptose 1,7-bisphosphate (R05646, EC 2.7.1.167). Catalysed by D-beta-D-heptose 7-phosphate kinase / D-beta-D-heptose 1-phosphate adenosyltransferase: hldE (M802_5167).
3. D-glycero-beta-D-manno-Heptose 1,7-bisphosphate => D-glycero-beta-D-manno-Heptose 1-phosphate. D-glycero-beta-D-manno-Heptose 1,7-bisphosphate + H2O <=> D-glycero-beta-D-manno-Heptose 1-phosphate + Orthophosphate (R05647, EC 3.1.3.82). Catalysed by D-glycero-D-manno-heptose 1,7-bisphosphate phosphatase: M802_6.
4. D-glycero-beta-D-manno-Heptose 1-phosphate => ADP-D-glycero-beta-D-manno-heptose. ATP + D-glycero-beta-D-manno-Heptose 1-phosphate <=> Diphosphate + ADP-D-glycero-beta-D-manno-heptose (R05644, EC 2.7.7.70). Catalysed by D-beta-D-heptose 7-phosphate kinase / D-beta-D-heptose 1-phosphate adenosyltransferase: hldE.
5. ADP-D-glycero-beta-D-manno-heptose <=> ADP-L-glycero-beta-D-manno-heptose (R05176, EC 5.1.3.20). Catalysed by ADP-L-glycero-D-manno-heptose 6-epimerase: rfaD (M802_3455).

UDP-ManNAc3NAcA biosynthesis, UDP-GlcNAc => UDP-ManNAc3NAcA (module M01035, complete in this genome)
1. UDP-N-acetyl-alpha-D-glucosamine => UDP-N-acetyl-2-amino-2-deoxy-D-glucuronate. UDP-N-acetyl-alpha-D-glucosamine + 2 NAD+ + H2O <=> UDP-N-acetyl-2-amino-2-deoxy-D-glucuronate + 2 NADH + 2 H+ (R00421, EC 1.1.1.136). Catalysed by UDP-N-acetyl-D-glucosamine dehydrogenase: M802_3268.
2. UDP-N-acetyl-2-amino-2-deoxy-D-glucuronate => UDP-2-acetamido-2-deoxy-alpha-D-ribo-hex-3-uluronate. UDP-N-acetyl-2-amino-2-deoxy-D-glucuronate + NAD+ <=> UDP-2-acetamido-2-deoxy-alpha-D-ribo-hex-3-uluronate + NADH + H+ (R10140, EC 1.1.1.335). Catalysed by UDP-N-acetyl-2-amino-2-deoxyglucuronate dehydrogenase: wbpB (M802_3267).
3. UDP-2-acetamido-2-deoxy-alpha-D-ribo-hex-3-uluronate => UDP-2-acetamido-3-amino-2,3-dideoxy-alpha-D-glucuronate. UDP-2-acetamido-2-deoxy-alpha-D-ribo-hex-3-uluronate + L-Glutamate <=> UDP-2-acetamido-3-amino-2,3-dideoxy-alpha-D-glucuronate + 2-Oxoglutarate (R10141, EC 2.6.1.98). Catalysed by UDP-2-acetamido-2-deoxy-ribo-hexuluronate aminotransferase: wbpE (M802_3264).
4. UDP-2-acetamido-3-amino-2,3-dideoxy-alpha-D-glucuronate => UDP-2,3-diacetamido-2,3-dideoxy-alpha-D-glucuronate. Acetyl-CoA + UDP-2-acetamido-3-amino-2,3-dideoxy-alpha-D-glucuronate <=> CoA + UDP-2,3-diacetamido-2,3-dideoxy-alpha-D-glucuronate (R10100, EC 2.3.1.201). Catalysed by UDP-2-acetamido-3-amino-2,3-dideoxy-glucuronate N-acetyltransferase: wlbB (M802_3265).
5. UDP-2,3-diacetamido-2,3-dideoxy-alpha-D-glucuronate <=> UDP-2,3-diacetamido-2,3-dideoxy-alpha-D-mannuronate (R09600, EC 5.1.3.23). Catalysed by UDP-GlcNAc3NAcA epimerase: M802_3258.

CMP-KDO biosynthesis, ribulose-5P => CMP-KDO (module M00063, complete in this genome)
1. D-Ribulose 5-phosphate <=> D-Arabinose 5-phosphate. D-Arabinose 5-phosphate <=> D-Ribulose 5-phosphate (R01530, EC 5.3.1.13). Catalysed by arabinose-5-phosphate isomerase: M802_4601.
2. D-Arabinose 5-phosphate => 3-Deoxy-D-manno-octulosonate 8-phosphate. 3-Deoxy-D-manno-octulosonate 8-phosphate + Orthophosphate <=> Phosphoenolpyruvate + D-Arabinose 5-phosphate + H2O (R03254, EC 2.5.1.55). Catalysed by 2-dehydro-3-deoxyphosphooctonate aldolase (KDO 8-P synthase): kdsA (M802_3757).
3. 3-Deoxy-D-manno-octulosonate 8-phosphate => 3-Deoxy-D-manno-octulosonate. 3-Deoxy-D-manno-octulosonate 8-phosphate + H2O <=> 3-Deoxy-D-manno-octulosonate + Orthophosphate (R03350, EC 3.1.3.45). Catalysed by 3-deoxy-D-manno-octulosonate 8-phosphate phosphatase (KDO 8-P phosphatase): M802_4602.
4. 3-Deoxy-D-manno-octulosonate => CMP-3-deoxy-D-manno-octulosonate. CTP + 3-Deoxy-D-manno-octulosonate <=> Diphosphate + CMP-3-deoxy-D-manno-octulosonate (R03351, EC 2.7.7.38). Catalysed by 3-deoxy-manno-octulosonate cytidylyltransferase (CMP-KDO synthetase): kdsB (M802_3081).

dTDP-L-Rha biosynthesis, Glc-1P => dTDP-L-Rha (module M00793, complete in this genome)
1. D-Glucose 1-phosphate => dTDP-glucose. dTTP + D-Glucose 1-phosphate <=> Diphosphate + dTDP-glucose (R02328, EC 2.7.7.24). Catalysed by glucose-1-phosphate thymidylyltransferase: rfbA (M802_5338).
2. dTDP-glucose => dTDP-4-oxo-6-deoxy-D-glucose. dTDP-glucose <=> dTDP-4-oxo-6-deoxy-D-glucose + H2O (R06513, EC 4.2.1.46). Catalysed by dTDP-glucose 4,6-dehydratase: rfbB (M802_5336).
3. dTDP-4-oxo-6-deoxy-D-glucose <=> dTDP-4-dehydro-beta-L-rhamnose (R06514, EC 5.1.3.13). Catalysed by dTDP-4-dehydrorhamnose 3,5-epimerase: rfbC (M802_5339).
4. dTDP-4-dehydro-beta-L-rhamnose => dTDP-L-rhamnose. dTDP-L-rhamnose + NADP+ <=> dTDP-4-dehydro-beta-L-rhamnose + NADPH + H+ (R02777, EC 1.1.1.133). Catalysed by dTDP-4-dehydrorhamnose reductase: M802_4197, rfbD (M802_5337).

GDP-D-Rha biosynthesis, GDP-Man => GDP-D-Rha (module M01018, complete in this genome)
1. GDP-mannose => GDP-4-dehydro-6-deoxy-D-mannose. GDP-mannose <=> GDP-4-dehydro-6-deoxy-D-mannose + H2O (R00888, EC 4.2.1.47). Catalysed by GDPmannose 4,6-dehydratase: gmd (M802_5639).
2. GDP-4-dehydro-6-deoxy-D-mannose => GDP-6-deoxy-D-mannose. GDP-6-deoxy-D-mannose + NAD+ <=> GDP-4-dehydro-6-deoxy-D-mannose + NADH + H+ (R03397, EC 1.1.1.281). Catalysed by GDP-4-dehydro-6-deoxy-D-mannose reductase: M802_5640. Alternatively: GDP-6-deoxy-D-mannose + NADP+ <=> GDP-4-dehydro-6-deoxy-D-mannose + NADPH + H+ (R03399, EC 1.1.1.281). Catalysed by GDP-4-dehydro-6-deoxy-D-mannose reductase: M802_5640.

UDP-D-FucNAc biosynthesis, UDP-GlcNAc => UDP-D-FucNAc (module M01032, complete in this genome)
1. UDP-N-acetyl-alpha-D-glucosamine => UDP-2-acetamido-4-dehydro-2,6-dideoxyglucose. UDP-N-acetyl-alpha-D-glucosamine <=> UDP-2-acetamido-4-dehydro-2,6-dideoxyglucose + H2O (R10266, EC 4.2.1.135). Catalysed by UDP-N-acetylglucosamine 4,6-dehydratase: M802_3253.
2. UDP-2-acetamido-4-dehydro-2,6-dideoxyglucose <=> UDP-2-acetamido-2,6-dideoxy-alpha-D-galactose (R12555). Catalysed by UDP-4-keto-D-FucNAc 4-reductase: M802_3256.

GDP-DDmanHep biosynthesis, sedoheptulose-7P => GDP-DDmanHep (module M01028, partly present)
1. Sedoheptulose 7-phosphate <=> D-glycero-alpha-D-manno-Heptose 7-phosphate (R09769, EC 5.3.1.28). Catalysed by D-sedoheptulose 7-phosphate isomerase: gmhA.
2. D-glycero-alpha-D-manno-Heptose 7-phosphate => D-glycero-alpha-D-manno-Heptose 1,7-bisphosphate. Reaction R09770. No gene is listed for this step.
3. D-glycero-alpha-D-manno-Heptose 1,7-bisphosphate => D-glycero-alpha-D-manno-Heptose 1-phosphate. D-glycero-alpha-D-manno-Heptose 1,7-bisphosphate + H2O <=> D-glycero-alpha-D-manno-Heptose 1-phosphate + Orthophosphate (R09771, EC 3.1.3.83). Catalysed by D-glycero-D-manno-heptose 1,7-bisphosphate phosphatase: M802_6.
4. D-glycero-alpha-D-manno-Heptose 1-phosphate => GDP-D-glycero-alpha-D-manno-heptose. Reaction R09772. No gene is listed for this step.

Further reactions
CDP-4-dehydro-6-deoxy-D-glucose => CDP-4-dehydro-3,6-dideoxy-D-glucose. CDP-4-dehydro-3,6-dideoxy-D-glucose + NAD+ + H2O <=> CDP-4-dehydro-6-deoxy-D-glucose + NADH + H+ (R03391, EC 1.17.1.1). Catalysed by CDP-4-dehydro-6-deoxyglucose reductase, E3: M802_5413.
CDP-4-dehydro-6-deoxy-D-glucose => CDP-4-dehydro-3,6-dideoxy-D-glucose. CDP-4-dehydro-3,6-dideoxy-D-glucose + NADP+ + H2O <=> CDP-4-dehydro-6-deoxy-D-glucose + NADPH + H+ (R03392, EC 1.17.1.1). Catalysed by CDP-4-dehydro-6-deoxyglucose reductase, E3: M802_5413.
D-Mannose 1-phosphate <=> GDP-mannose. GTP + D-Mannose 1-phosphate <=> Diphosphate + GDP-mannose (R00885, EC 2.7.7.13). Catalysed by mannose-1-phosphate guanylyltransferase / mannose-6-phosphate isomerase: M802_2301, M802_3671, M802_5638.
D-Glucose 1-phosphate <=> UDP-glucose. UTP + D-Glucose 1-phosphate <=> Diphosphate + UDP-glucose (R00289, EC 2.7.7.9). Catalysed by UTP--glucose-1-phosphate uridylyltransferase: galU (M802_2085).
UDP-2,3-diacetamido-2,3-dideoxy-alpha-D-mannuronate <=> UDP-2,3-dideoxy-2-acetamido-3-acetamidino-alpha-D-mannuronic acid (R12586). Catalysed by aminotransferase: M802_3260.
N-Acetyl-alpha-D-glucosamine 1-phosphate => UDP-N-acetyl-alpha-D-glucosamine. UTP + N-Acetyl-alpha-D-glucosamine 1-phosphate <=> Diphosphate + UDP-N-acetyl-alpha-D-glucosamine (R00416, EC 2.7.7.23). Catalysed by bifunctional UDP-N-acetylglucosamine pyrophosphorylase / glucosamine-1-phosphate N-acetyltransferase: glmU (M802_5737).

Compounds on the reference map, across all species
UDP-glucose; UDP-N-acetyl-alpha-D-glucosamine; GDP-mannose; D-Glucose 1-phosphate; CMP-N-acetylneuraminate; UDP-glucuronate; D-Ribulose 5-phosphate; UDP-N-acetyl-D-galactosamine; N-Acetylneuraminate; D-Mannose 6-phosphate; GDP-L-fucose; CDP-glucose; D-Mannose 1-phosphate; N-Acetyl-D-mannosamine; dTDP-4-dehydro-beta-L-rhamnose; dTDP-glucose; Ferricytochrome b5; Ferrocytochrome b5; D-Arabinose 5-phosphate; UDP-N-acetyl-D-mannosamine; 3-Deoxy-D-manno-octulosonate; CDP-4-dehydro-6-deoxy-D-glucose; GDP-4-dehydro-6-deoxy-D-mannose; CDP-abequose; UDP-L-rhamnose; UDP-L-iduronate; GDP-6-deoxy-D-talose; GDP-6-deoxy-D-mannose; dTDP-6-deoxy-beta-L-talose; dTDP-L-rhamnose; N-Glycoloyl-neuraminate; CDP-3,6-dideoxy-D-glucose; CDP-3,6-dideoxy-D-mannose; CMP-N-glycoloylneuraminate; UDP-4-dehydro-6-deoxy-D-glucose; CMP-3-deoxy-D-manno-octulosonate; N-Acetyl-D-mannosamine 6-phosphate; dTDP-4-amino-4,6-dideoxy-D-glucose; CDP-4-dehydro-3,6-dideoxy-D-glucose; dTDP-4-amino-4,6-dideoxy-D-galactose; 3-Deoxy-D-manno-octulosonate 8-phosphate; N-Acetyl-alpha-D-glucosamine 1-phosphate; UDP-N-acetyl-2-amino-2-deoxy-D-glucuronate; UDP-2-acetamido-4-dehydro-2,6-dideoxyglucose; UDP-2-acetamido-4-amino-2,4,6-trideoxy-alpha-D-glucose; Sedoheptulose 7-phosphate; dTDP-4-acetamido-4,6-dideoxy-D-glucose; UDP-N-acetyl-D-mannosaminouronate; N-Acetylneuraminate 9-phosphate; ADP-D-glycero-beta-D-manno-heptose; ADP-L-glycero-beta-D-manno-heptose; dTDP-D-fucose; D-glycero-beta-D-manno-Heptose 7-phosphate; D-glycero-beta-D-manno-Heptose 1-phosphate; D-glycero-beta-D-manno-Heptose 1,7-bisphosphate; dTDP-4-oxo-6-deoxy-D-glucose; dTDP-3-oxo-6-deoxy-D-glucose; dTDP-3-amino-3,6-dideoxy-D-glucose; UDP-N-acetyl-D-galactosaminuronic acid; UDP-L-Ara4N; UDP-L-Ara4FN; UDP-L-Ara4O; Undecaprenyl phosphate alpha-L-Ara4FN; Undecaprenyl phosphate alpha-L-Ara4N; CDP-4-dehydro-3,6-dideoxy-D-glucose epimer; CDP-ascarylose; UDP-4-keto-rhamnose; UDP-2,3-diacetamido-2,3-dideoxy-alpha-D-glucuronate; UDP-2,3-diacetamido-2,3-dideoxy-alpha-D-mannuronate; UDP-2-acetamido-2,6-dideoxy-beta-L-arabino-hexos-4-ulose; D-glycero-alpha-D-manno-Heptose 7-phosphate; D-glycero-alpha-D-manno-Heptose 1,7-bisphosphate; D-glycero-alpha-D-manno-Heptose 1-phosphate; GDP-D-glycero-alpha-D-manno-heptose; dTDP-3-amino-3,6-dideoxy-alpha-D-galactopyranose; dTDP-3-dehydro-6-deoxy-alpha-D-galactopyranose; UDP-4-amino-4,6-dideoxy-N-acetyl-beta-L-altrosamine; UDP-2,4-bis(acetamido)-2,4,6-trideoxy-beta-L-altropyranose; 2,4-Bis(acetamido)-2,4,6-trideoxy-beta-L-altropyranose; Pseudaminic acid; CMP-pseudaminic acid; dTDP-3-acetamido-3,6-dideoxy-alpha-D-galactopyranose; UDP-N,N'-diacetylbacillosamine; UDP-2-acetamido-3-amino-2,3-dideoxy-alpha-D-glucuronate; UDP-2-acetamido-2-deoxy-alpha-D-ribo-hex-3-uluronate; dTDP-4-acetamido-4,6-dideoxy-alpha-D-galactose; N,N'-Diacetyllegionaminate; CMP-N,N'-diacetyllegionaminate; 2,4-Diacetamido-2,4,6-trideoxy-D-mannopyranose; GDP-4-dehydro-3,6-dideoxy-alpha-D-mannose; GDP-beta-L-colitose; GDP-4-amino-4,6-dideoxy-alpha-D-mannose; GDP-4-acetamido-4,6-dideoxy-alpha-D-mannose; dTDP-alpha-D-fucofuranose; UDP-2-acetamido-2,6-dideoxy-beta-L-talose; UDP-2-acetamido-2,6-dideoxy-beta-L-lyxo-4-hexulose; UDP-N-acetyl-beta-L-fucosamine; 3-Deoxy-D-glycero-D-galacto-non-2-ulopyranosonate; 3-Deoxy-D-glycero-D-galacto-non-2-ulopyranosonate 9-phosphate; CMP-3-deoxy-D-glycero-D-galacto-non-2-ulopyranosonate; UDP-2-acetamido-2-deoxy-alpha-D-galacturonamide; UDP-2,3-dideoxy-2-acetamido-3-acetamidino-alpha-D-mannuronic acid; UDP-2-acetamido-4-(D-alanylamino)-2,4,6-trideoxy-alpha-D-glucopyranose; UDP-2-acetamido-4-(D-alanylamino)-2,4,6-trideoxy-alpha-D-mannopyranose; 2-Acetamido-4-(D-alanylamino)-2,4,6-trideoxy-D-mannopyranose; 5-N-Acetyl-7-N-(D-alanyl)-legionaminic acid; CMP-5-N-acetyl-7-N-(D-alanyl)-legionaminic acid; UDP-2,4-diacetamido-2,4,6-trideoxy-beta-L-idose; UDP-2,4-diacetamido-2,4,6-trideoxy-beta-L-gulose; 2,4-Diacetamido-2,4,6-trideoxy-beta-L-gulose; 5,7-Diacetamido-3,5,7,9-tetradeoxy-L-glycero-D-galacto-non-2-ulosonic acid; CMP-5,7-diacetamido-3,5,7,9-tetradeoxy-L-glycero-D-galacto-non-2-ulosonic acid; dTDP-3-acetamido-3,6-dideoxy-alpha-D-glucose; UDP-2-acetamido-2,6-dideoxy-alpha-D-galactose; UDP-2-acetamido-2,6-dideoxy-alpha-D-glucose; UDP-2,6-dideoxy-2-acetamidino-beta-L-galactose; UDP-4-amino-4,6-dideoxy-N-acetyl-beta-L-idosamine; GDP-N-formyl-alpha-D-perosamine; UDP-2-acetamido-4-amino-2,4,6-trideoxy-D-galactose; UDP-2-acetamido-2-deoxy-L-altruronic acid; UDP-N-acetyl-alpha-D-xylosamine; UDP-yelosamine

Modules complete in this genome
CMP-KDO biosynthesis, ribulose-5P => CMP-KDO (M00063)
ADP-LDmanHep biosynthesis, sedoheptulose-7P => ADP-LDmanHep (M00064)
Und-P-alpha-L-Ara4N biosynthesis, UDP-Glc => UDP-L-Ara4FN => Und-P-alpha-L-Ara4N (M00761)
dTDP-L-Rha biosynthesis, Glc-1P => dTDP-L-Rha (M00793)
UDP-D-FucNAc biosynthesis, UDP-GlcNAc => UDP-D-FucNAc (M01032)
UDP-ManNAc3NAcA biosynthesis, UDP-GlcNAc => UDP-ManNAc3NAcA (M01035)
GDP-D-Rha biosynthesis, GDP-Man => GDP-D-Rha (M01018)

Related pathways
Pentose phosphate pathway; Fructose and mannose metabolism; Amino sugar and nucleotide sugar metabolism; Lipopolysaccharide biosynthesis
